Pyrimidine catabolism in Providencia alcalifaciens PAL 1
Subsystem of AGORA2 Providencia alcalifaciens PAL 1, a genome-scale metabolic model of Providencia alcalifaciens PAL 1, version 2.01. It holds 13 reactions and 10 genes.
Reactions are grouped by the subsystem they have in other AGORA2 strains.

- 2-Deoxy-5-hydroxymethylcytidine-5-diphosphate + ATP <-> 2-Deoxy-5-hydroxymethylcytidine-5-triphosphate + ADP in the cytoplasm. ATP:2-deoxy-5-hydroxymethylcytidine-5-diphosphate phosphotransferase, encoded by HMPREF1566_RS00925.
- cytosine + H2O + H+ -> Ammonium + uracil in the cytoplasm. Cytosine Deaminase (EC 3.5.4.1), encoded by HMPREF1566_RS16805. Rhea 20608; KEGG R00974; MetaNetX MNXR96927.
- phosphate + Uridine <-> alpha-D-Ribose 1-phosphate + uracil in the cytoplasm. Pyrimidine-Nucleoside Phosphorylase (Uracil) (EC 2.4.2.2, 2.4.2.3), encoded by HMPREF1566_RS11150. Rhea 24391; KEGG R01876; MetaNetX MNXR103377.
- dUTP + H2O -> dUMP + H+ + Diphosphate in the cytoplasm. DUTP Diphosphatase (EC 3.6.1.-, 3.6.1.23, 3.6.1.9), encoded by HMPREF1566_RS12390. Rhea 10251; KEGG R02100; MetaNetX MNXR97822.
- dUMP + H2O -> Deoxyuridine + phosphate in the cytoplasm. 5-Nucleotidase (dUMP) (EC 3.1.3.5, 3.1.3.89), encoded by HMPREF1566_RS18610 or HMPREF1566_RS02280 or HMPREF1566_RS19115 or HMPREF1566_RS19115 or HMPREF1566_RS02580. Rhea 29358; KEGG R02102; MetaNetX MNXR102028.
- 5-Methylcytosine + H2O + H+ -> Ammonium + Thymine in the cytoplasm. 5-Methylcytosine aminohydrolase (EC 3.5.4.1), encoded by HMPREF1566_RS16805. MetaNetX MNXR83288.
- phosphate + Thymidine <-> 2-Deoxy-D-ribose 1-phosphate + Thymine in the cytoplasm. Thymidine Phosphorylase (EC 2.4.2.2, 2.4.2.4), encoded by HMPREF1566_RS07830. KEGG R01570; MetaNetX MNXR104887.
- H2O + UMP -> phosphate + Uridine in the cytoplasm. 5-Nucleotidase (UMP) (EC 3.1.3.5), encoded by HMPREF1566_RS02280 or HMPREF1566_RS18610 or HMPREF1566_RS19115 or HMPREF1566_RS02580. Rhea 29362; KEGG R00963; MetaNetX MNXR102032.
- dCMP + H2O -> Deoxycytidine + phosphate in the cytoplasm. 5-Nucleotidase (dCMP) (EC 3.1.3.5, 3.1.3.89), encoded by HMPREF1566_RS02280 or HMPREF1566_RS18610 or HMPREF1566_RS19115 or HMPREF1566_RS02580. Rhea 29366; KEGG R01664; MetaNetX MNXR102033.
- Deoxycytidine + H2O + H+ -> Deoxyuridine + Ammonium in the cytoplasm. Deoxycytidine Deaminase (EC 3.5.4.5), encoded by HMPREF1566_RS09415. Rhea 13436; KEGG R02485; MetaNetX MNXR97207.
- CMP + H2O -> Cytidine + phosphate in the cytoplasm. 5-Nucleotidase (CMP) (EC 3.1.3.5, 3.1.3.91), encoded by HMPREF1566_RS18610 or HMPREF1566_RS02280 or HMPREF1566_RS19115 or HMPREF1566_RS02580. Rhea 29370; KEGG R00511; MetaNetX MNXR102034.
- Cytidine + H2O + H+ -> Ammonium + Uridine in the cytoplasm. Cytidine Deaminase (EC 3.5.4.5), encoded by HMPREF1566_RS09415. Rhea 16072; KEGG R01878; MetaNetX MNXR97039.
- dTMP + H2O -> phosphate + Thymidine in the cytoplasm. 5-Nucleotidase (dTMP) (EC 3.1.3.35, 3.1.3.5, 3.1.3.89), encoded by HMPREF1566_RS02280 or HMPREF1566_RS18610 or HMPREF1566_RS19115 or HMPREF1566_RS02580. Rhea 11083; KEGG R01569; MetaNetX MNXR102035.